Lactobacillus salivarius strain KLW001 (Tjmoutinho/Lactobacillus): Starch and sucrose metabolism
Organism: Ligilactobacillus salivarius
6 reactions and 7 genes.
The model file names no subsystems; reactions are grouped by the subsystem or pathway that their identifiers have in BiGG, VMH, KEGG or MetaCyc, so a group may be only a fragment of its pathway.

1. ATP:alpha-D-glucose-1-phosphate adenylyltransferase, EC 2.7.7.27
   ATP + Glucose-1-phosphate ⇌ PPi + ADPglucose  (cytosol)
   Genes: 1624__SBML_DOTJSBML_DOT__peg_._2174 and 1624__SBML_DOTJSBML_DOT__peg_._2175

2. alpha,alpha-Trehalose:orthophosphate beta-D-glucosyltransferase, EC 2.4.1.64
   Phosphate + TRHL ⇌ D-Glucose + beta-D-Glucose 1-phosphate  (cytosol)
   Genes: 1624__SBML_DOTJSBML_DOT__peg_._2187

3. Maltose:phosphate 1-beta-D-glucosyltransferase, EC 2.4.1.8
   Phosphate + Maltose ⇌ D-Glucose + beta-D-Glucose 1-phosphate  (cytosol)
   Genes: 1624__SBML_DOTJSBML_DOT__peg_._2187

4. alpha,alpha-Trehalose-6-phosphate phosphoglucohydrolase, EC 3.2.1.122, 3.2.1.93
   H2O + Trehalose 6-phosphate ⇌ D-Glucose + D-glucose-6-phosphate  (cytosol)
   Genes: 1624__SBML_DOTJSBML_DOT__peg_._1319 or 1624__SBML_DOTJSBML_DOT__peg_._351

5. beta-D-Glucose 1-phosphate 1,6-phosphomutase, EC 5.4.2.6
   beta-D-Glucose 1-phosphate ⇌ beta-D-Glucose 6-phosphate  (cytosol)
   Genes: 1624__SBML_DOTJSBML_DOT__peg_._2188 or 1624__SBML_DOTJSBML_DOT__peg_._2188

6. 3-phospho-D-glyceroyl-phosphate:alpha-D-glucose-1-phosphate 6-phosphotransferase, EC 2.7.1.106
   H+ + Glucose-1-phosphate + 1,3-Bisphospho-D-glycerate ⇌ 3-Phosphoglycerate + alpha-D-glucose-1,6-biphosphate  (cytosol)
   Genes: 1624__SBML_DOTJSBML_DOT__peg_._1758

Genes: 1624__SBML_DOTJSBML_DOT__peg_._2174, 1624__SBML_DOTJSBML_DOT__peg_._2175, 1624__SBML_DOTJSBML_DOT__peg_._2187, 1624__SBML_DOTJSBML_DOT__peg_._1758, 1624__SBML_DOTJSBML_DOT__peg_._2188, 1624__SBML_DOTJSBML_DOT__peg_._1319, 1624__SBML_DOTJSBML_DOT__peg_._351